AGORA2 Escherichia coli DEC8D: Nucleotide salvage pathway
Organism: Escherichia coli DEC8D
4 reactions and 6 genes.

1. Adenine Phosphoribosyltransferase (ADPT), EC 2.4.2.7, 2.4.2.8
   Adenine + 5-Phospho-alpha-D-ribose 1-diphosphate => AMP + Diphosphate  (cytosol)
   Genes: WP_000127356.1 or ECDEC8D_RS22080

2. Guanine Phosphoribosyltransferase (GUAPRT), EC 2.4.2.22, 2.4.2.7, 2.4.2.8
   Guanine + 5-Phospho-alpha-D-ribose 1-diphosphate => GMP + Diphosphate  (cytosol)
   Genes: ECDEC8D_RS23975 or ECDEC8D_RS23050

3. Hypoxanthine Phosphoribosyltransferase (Hypoxanthine) (HXPRT), EC 2.4.2.8
   Hypoxanthine + 5-Phospho-alpha-D-ribose 1-diphosphate => IMP + Diphosphate  (cytosol)
   Genes: ECDEC8D_RS23975

4. uracil phosphoribosyltransferase (UPPRT), EC 2.4.2.9
   5-Phospho-alpha-D-ribose 1-diphosphate + uracil => Diphosphate + UMP  (cytosol)
   Genes: (ECDEC8D_RS10475 or WP_001295473.1) and unknown gene